AGORA2 Staphylococcus aureus M0823: Beta-alanine metabolism
Organism: Staphylococcus aureus M0823
4 reactions and 3 genes.

1. Aminobutyraldehyde Dehydrogenase, EC 1.2.1.-, 1.2.1.19, 1.2.1.3
   4-Aminobutanal + H2O + NAD+ => 4-Aminobutanoate + 2 H+ + NADH  (cytosol)
   Genes: U3K_RS15110 or U3K_RS14205

2. 4-Aminobutyraldehyde:nad[c]+ oxidoreductase, EC 1.2.1.3
   4-Aminobutanal + H2O + NADP+ <=> 4-Aminobutanoate + 2 H+ + NADPH  (cytosol)
   Genes: U3K_RS15110 or U3K_RS14205

3. Aspartate 1-Decarboxylase, EC 4.1.1.11, 4.1.1.15
   L-aspartate + H+ => beta-alanine + CO2  (cytosol)
   Genes: 1158699.3.2609.peg

4. Beta-Aminopropion Aldehyde:NAD+ Oxidoreductase
   beta-Aminopropion aldehyde + H2O + NAD+ => beta-alanine + 2 H+ + NADH  (cytosol)
   Genes: U3K_RS15110 or U3K_RS14205